Pathway: Bacterial secretion system - Chlamydia trachomatis L3/404/LN
KEGG pathway ctrn03070
Organism: Chlamydia trachomatis L3/404/LN (Prokaryotes > Bacteria > Chlamydiota > Chlamydia)
Projected from a reference pathway through KEGG orthologs, so not all of it need apply to this organism.
Class: Environmental Information Processing > Membrane transport

[Genes]
L3404_00705: hypothetical protein [K04056]
L3404_00709: putative outer membrane porin HofQ [K03219]
L3404_00090: type III secretion system regulator InvE [K04058]
L3404_00587: flagellar MS-ring protein [K03222]
L3404_00590: type III secretion system protein [K03226]
L3404_00591: flagellar biosynthesis protein FliQ [K03227]
L3404_00592: flagellar biosynthesis protein FliR [K03228]
L3404_00092: type III secretion system protein [K03229]
L3404_00091: type III secretion system protein InvA [K03230]
L3404_00704: type III secretion system ATPase [K03224; EC 7.4.2.8]
L3404_00589: type III secretion system protein [K03223]
L3404_00600: putative outer membrane porin HofQ [K02453]
L3404_00598: type IV pilin biogenesis protein [K02455]
L3404_00599: hypothetical protein [K02454; EC 7.4.2.8]
L3404_00468: bifunctional preprotein translocase subunit SecD/SecF [K12257]
L3404_00326: preprotein translocase subunit SecE [K03073]
L3404_00364: preprotein translocase subunit SecG [K03075]
L3404_00537: preprotein translocase subunit SecY [K03076]
L3404_00785: preprotein translocase subunit YajC [K03210]
L3404_00256: putative inner membrane protein translocase component YidC [K03217]
L3404_00740: preprotein translocase subunit SecA [K03070; EC 7.4.2.8]
L3404_00872: signal recognition particle-docking protein FtsY [K03110]
L3404_00027: signal recognition particle protein [K03106; EC 3.6.5.4]
